Cardiolipin Biosynthesis CL(20:1(11Z)/20:1(13Z)/20:1(13Z)/22:0) (SMP0082209, PW083225)

Organism: Arabidopsis thaliana
Category: Metabolite Pathway / Metabolic

Summary
Cardiolipin (CL) is an important component of the inner mitochondrial membrane, and it is essential for the optimal function of numerous enzymes that are involved in mitochondrial energy metabolism (Wikipedia). Cardiolipin biosynthesis occurs mainly in the mitochondria. All membrane-localized enzymes are coloured dark green in the image. First, dihydroxyacetone phosphate (or glycerone phosphate) from glycolysis is used by the chloroplastic enzyme glycerol-3-phosphate dehydrogenase [NAD(+)] to synthesize sn-glycerol 3-phosphate. Second, the mitochondrial enzyme glycerol-3-phosphate acyltransferase esterifies an acyl-group to the sn-1 position of sn-glycerol 3-phosphate to form 1-acyl-sn-glycerol 3-phosphate (lysophosphatidic acid or LPA). Third, the enzyme 1-acyl-sn-glycerol-3-phosphate acyltransferase converts LPA into phosphatidic acid (PA or 1,2-diacyl-sn-glycerol 3-phosphate) by esterifying an acyl-group to the sn-2 position of the glycerol backbone. PA is then transferred to the inner mitochondrial membrane to continue cardiolipin synthesis. Fourth, magnesium-dependent phosphatidate cytidylyltransferase catalyzes the conversion of PA into CDP-diacylglycerol. Fifth, CDP-diacylglycerol--glycerol-3-phosphate 3-phosphatidyltransferase synthesizes phosphatidylglycerophosphate (PGP). Sixth, phosphatidylglycerophosphatase and protein-tyrosine phosphatase dephosphorylates PGP to form phosphatidylglycerol (PG). Last, cardiolipin synthase catalyzes the synthesis of cardiolipin by transferring a phosphatidyl group from a second CDP-diacylglycerol to PG. It requires a divalent metal cation cofactor.

Reactions
1. NADH + Dihydroxyacetone phosphate + Hydrogen Ion => NAD + Glycerol 3-phosphate; catalysed by Glycerol-3-phosphate dehydrogenase [NAD(+)], chloroplastic (DHAPRD)
2. Gondoyl-CoA + Glycerol 3-phosphate => Coenzyme A + LPA(20:1(11Z)/0:0); catalysed by glycerol-3-phosphate acyltransferase 1 (GPAT1)
3. Paullinoyl-CoA + LPA(20:1(11Z)/0:0) => Coenzyme A + PA(20:1(11Z)/20:1(13Z)); catalysed by 1-acyl-sn-glycerol-3-phosphate acyltransferase 3 (LPAT3)
4. Transport: PA(20:1(11Z)/20:1(13Z)) [Mitochondrial Outer Membrane] => PA(20:1(11Z)/20:1(13Z)) [Mitochondrial Inner Membrane]
5. Cytidine triphosphate + PA(20:1(11Z)/20:1(13Z)) => CDP-DG(20:1(11Z)/20:1(13Z)) + Pyrophosphate; catalysed by Phosphatidate cytidylyltransferase 1 (CDS1); EC 2.7.7.41
6. CDP-DG(20:1(11Z)/20:1(13Z)) + Glycerol 3-phosphate => Cytidine monophosphate + PGP(20:1(11Z)/20:1(13Z)); catalysed by CDP-diacylglycerol--glycerol-3-phosphate 3-phosphatidyltransferase 1, chloroplastic (PGP1); EC 2.7.8.5
7. Water + PGP(20:1(11Z)/20:1(13Z)) => PG(20:1(11Z)/20:1(13Z)) + Phosphate; catalysed by Putative dual specificity protein phosphatase DSP8 (AT2G35680)
8. PG(20:1(11Z)/20:1(13Z)) + CDP-DG(20:1(13Z)/22:0) => Cytidine monophosphate + CL(20:1(11Z)/20:1(13Z)/20:1(13Z)/22:0); catalysed by Cardiolipin synthase (CMP-forming), mitochondrial (CLS)

Linked pathways
Glycolysis via Dihydroxyacetone phosphate

Proteins
Cardiolipin synthase (CMP-forming), mitochondrial (CLS, Q93YW7); Phosphatidate cytidylyltransferase 1 (CDS1, O04928); 1-acyl-sn-glycerol-3-phosphate acyltransferase 3 (LPAT3, Q9SYC8); Putative dual specificity protein phosphatase DSP8 (AT2G35680, Q9ZQP1); glycerol-3-phosphate acyltransferase 1 (GPAT1, Q9SHJ5); CDP-diacylglycerol--glycerol-3-phosphate 3-phosphatidyltransferase 1, chloroplastic (PGP1, O80952); Glycerol-3-phosphate dehydrogenase [NAD(+)] 1, chloroplastic (DHAPRD, Q9SCX9)

Metabolites
CDP-DG(20:1(11Z)/20:1(13Z)); CDP-DG(20:1(13Z)/22:0); CL(20:1(11Z)/20:1(13Z)/20:1(13Z)/22:0); Coenzyme A; Cytidine monophosphate; Cytidine triphosphate; Dihydroxyacetone phosphate; Glycerol 3-phosphate; Gondoyl-CoA; Hydrogen Ion; LPA(20:1(11Z)/0:0); NAD; NADH; PA(20:1(11Z)/20:1(13Z)); PG(20:1(11Z)/20:1(13Z)); PGP(20:1(11Z)/20:1(13Z)); Paullinoyl-CoA; Phosphate; Pyrophosphate; Water

References
PMID 22409430, PMID 22303259, PMID 9628582, PMID 27862469, PMID 14593172, PMID 12897259, PMID 11130712, PMID 14993207, PMID 9085581, PMID 12068104, PMID 10617197